Biosynthesis of secondary metabolites in an organism or community that the file does not name
Subsystem of model_thermofilum_v4 (SophiaSantos/DesignOptimizationMicrobialCommunities), a genome-scale metabolic model of an organism or community that the file does not name. It holds 103 reactions and 82 genes.

- Diphosphate + Adenylyl sulfate → ATP + Sulfate in the cytoplasmic. Diphosphate + Adenylyl sulfate => ATP + Sulfate (EC 2.7.7.4), no gene assigned.
- (R)-Mevalonate + CoA + 2 NAD+ ⇌ (S)-3-Hydroxy-3-methylglutaryl-CoA + 2 NADH + 2 H+ in the cytoplasmic. (R)-Mevalonate + CoA + 2 NAD+ <=> (S)-3-Hydroxy-3-methylglutaryl-CoA + 2 NADH + 2 H+ (EC 1.1.1.88), encoded by N186_RS06005.
- D-Glucose 1-phosphate + ATP → Diphosphate + ADP-glucose in the cytoplasmic. ATP + D-Glucose 1-phosphate => Diphosphate + ADP-glucose (EC 2.7.7.27), no gene assigned.
- Diphosphate + S-Adenosyl-L-methionine + Orthophosphate → L-Methionine + ATP + H2O in the cytoplasmic. Orthophosphate + Diphosphate + S-Adenosyl-L-methionine => ATP + L-Methionine + H2O (EC 2.5.1.6), encoded by N186_RS04885.
- L-Homocysteine + 5-Methyltetrahydrofolate ⇌ L-Methionine + Tetrahydrofolate in the cytoplasmic. 5-Methyltetrahydrofolate + L-Homocysteine <=> Tetrahydrofolate + L-Methionine (EC 2.1.2.1), no gene assigned.
- Tetrahydrofolate + Glycine + NAD+ ⇌ 5,10-Methylenetetrahydrofolate + Ammonia + CO2 + NADH + H+ in the cytoplasmic. Glycine + Tetrahydrofolate + NAD+ <=> 5,10-Methylenetetrahydrofolate + Ammonia + CO2 + NADH + H+ (EC 1.1.1.163), no gene assigned.
- D-Glucose 1-phosphate ⇌ alpha-D-Glucose 6-phosphate in the cytoplasmic. D-Glucose 1-phosphate <=> alpha-D-Glucose 6-phosphate (EC 5.4.2.2, 5.4.2.5), no gene assigned.
- alpha-D-Glucose 6-phosphate ⇌ beta-D-Glucose 6-phosphate in the cytoplasmic. alpha-D-Glucose 6-phosphate <=> beta-D-Glucose 6-phosphate (EC 5.3.1.9, 5.1.3.15), encoded by N186_RS04475.
- beta-D-Glucose 6-phosphate ⇌ beta-D-Fructose 6-phosphate in the cytoplasmic. beta-D-Glucose 6-phosphate <=> beta-D-Fructose 6-phosphate (EC 5.3.1.9), encoded by N186_RS04475.
- D-Mannose 6-phosphate ⇌ beta-D-Fructose 6-phosphate in the cytoplasmic. D-Mannose 6-phosphate <=> beta-D-Fructose 6-phosphate (EC 5.3.1.8), encoded by N186_RS04475.
- alpha-D-Glucose 6-phosphate ⇌ beta-D-Fructose 6-phosphate in the cytoplasmic. alpha-D-Glucose 6-phosphate <=> beta-D-Fructose 6-phosphate (EC 5.3.1.9), encoded by N186_RS04475.
- D-Glyceraldehyde 3-phosphate + beta-D-Fructose 6-phosphate ⇌ D-Erythrose 4-phosphate + D-Xylulose 5-phosphate in the cytoplasmic. beta-D-Fructose 6-phosphate + D-Glyceraldehyde 3-phosphate <=> D-Erythrose 4-phosphate + D-Xylulose 5-phosphate (EC 2.2.1.1), no gene assigned.
- D-Glyceraldehyde 3-phosphate + Sedoheptulose 7-phosphate ⇌ D-Ribose 5-phosphate + D-Xylulose 5-phosphate in the cytoplasmic. Sedoheptulose 7-phosphate + D-Glyceraldehyde 3-phosphate <=> D-Ribose 5-phosphate + D-Xylulose 5-phosphate (EC 2.2.1.1), no gene assigned.
- D-Ribose 5-phosphate ⇌ D-Ribulose 5-phosphate in the cytoplasmic. D-Ribose 5-phosphate <=> D-Ribulose 5-phosphate (EC 5.3.1.6), encoded by N186_RS02555.
- D-Ribulose 5-phosphate ⇌ D-Xylulose 5-phosphate in the cytoplasmic. D-Ribulose 5-phosphate <=> D-Xylulose 5-phosphate (EC 5.1.3.1), no gene assigned.
- D-Ribose 5-phosphate + ATP ⇌ AMP + 5-Phospho-alpha-D-ribose 1-diphosphate in the cytoplasmic. ATP + D-Ribose 5-phosphate <=> AMP + 5-Phospho-alpha-D-ribose 1-diphosphate (EC 2.7.6.1), encoded by N186_RS02505 or N186_RS02855.
- D-Glyceraldehyde 3-phosphate + Sedoheptulose 7-phosphate ⇌ D-Erythrose 4-phosphate + beta-D-Fructose 6-phosphate in the cytoplasmic. Sedoheptulose 7-phosphate + D-Glyceraldehyde 3-phosphate <=> D-Erythrose 4-phosphate + beta-D-Fructose 6-phosphate (EC 2.2.1.2), no gene assigned.
- H2O + beta-D-Fructose 1,6-bisphosphate ⇌ Orthophosphate + beta-D-Fructose 6-phosphate in the cytoplasmic. beta-D-Fructose 1,6-bisphosphate + H2O <=> beta-D-Fructose 6-phosphate + Orthophosphate (EC 3.1.3.11), encoded by N186_RS01785 or N186_RS01805.
- beta-D-Glucose + ATP ⇌ ADP + beta-D-Glucose 6-phosphate in the cytoplasmic. ATP + beta-D-Glucose <=> ADP + beta-D-Glucose 6-phosphate (EC 2.7.1.2, 2.7.1.1), encoded by N186_RS05865.
- alpha-D-Glucose + ATP ⇌ ADP + alpha-D-Glucose 6-phosphate in the cytoplasmic. ATP + alpha-D-Glucose <=> ADP + alpha-D-Glucose 6-phosphate (EC 2.7.1.2, 2.7.1.1), encoded by N186_RS05865.
- L-Arginine + H2O ⇌ L-Ornithine + Urea in the cytoplasmic. L-Arginine + H2O <=> L-Ornithine + Urea (EC 3.5.3.1), no gene assigned.
- L-Ornithine → Ammonia + L-Proline in the cytoplasmic. L-Ornithine => L-Proline + Ammonia (EC 4.3.1.12), encoded by N186_RS07980.
- NADP+ + L-Proline ⇌ NADPH + (S)-1-Pyrroline-5-carboxylate + H+ in the cytoplasmic. L-Proline + NADP+ <=> (S)-1-Pyrroline-5-carboxylate + NADPH + H+ (EC 1.5.1.2), encoded by N186_RS00795.
- NAD+ + L-Proline ⇌ (S)-1-Pyrroline-5-carboxylate + NADH + H+ in the cytoplasmic. L-Proline + NAD+ <=> (S)-1-Pyrroline-5-carboxylate + NADH + H+ (EC 1.5.1.21, 1.5.1.49, 1.5.1.1), no gene assigned.
- L-Ornithine → Putrescine + CO2 in the cytoplasmic. L-Ornithine => Putrescine + CO2 (EC 4.1.1.17), no gene assigned.
- NAD+ + D-Glycerate ⇌ NADH + Hydroxypyruvate + H+ in the cytoplasmic. D-Glycerate + NAD+ <=> Hydroxypyruvate + NADH + H+ (EC 1.1.1.81, 1.1.1.29, 1.1.1.26), encoded by N186_RS05475 or N186_RS09295.
- Glyoxylate + L-Serine ⇌ Glycine + Hydroxypyruvate in the cytoplasmic. L-Serine + Glyoxylate <=> Hydroxypyruvate + Glycine (EC 2.6.1.45), no gene assigned.
- L-Threonine ⇌ Glycine + Acetaldehyde in the cytoplasmic. L-Threonine <=> Glycine + Acetaldehyde (EC 4.1.2.48, 4.1.2.5), no gene assigned.
- Ethanol + NAD+ ⇌ NADH + Acetaldehyde + H+ in the cytoplasmic. Ethanol + NAD+ <=> Acetaldehyde + NADH + H+ (EC 1.1.1.71, 1.1.1.1), encoded by N186_RS06175 or N186_RS09205.
- NAD+ + H2O + Acetaldehyde ⇌ Acetate + NADH + H+ in the cytoplasmic. Acetaldehyde + NAD+ + H2O <=> Acetate + NADH + H+ (EC 1.2.1.5, 1.2.1.3), no gene assigned.
- D-Ribulose 1,5-bisphosphate + 2 H2O → 2-Phosphoglycolate + 3-Phospho-D-glycerate + 4 H+ in the cytoplasmic. 2 H2O + D-Ribulose 1,5-bisphosphate => 4 H+ + 3-Phospho-D-glycerate + 2-Phosphoglycolate (EC 4.1.1.39), encoded by N186_RS07095.
- ATP + 3-Phospho-D-glycerate ⇌ 3-Phospho-D-glyceroyl phosphate + ADP in the cytoplasmic. ATP + 3-Phospho-D-glycerate <=> ADP + 3-Phospho-D-glyceroyl phosphate (EC 2.7.2.3), encoded by N186_RS05220 or N186_RS03700.
- D-Glyceraldehyde 3-phosphate + Orthophosphate + NAD+ ⇌ 3-Phospho-D-glyceroyl phosphate + NADH + H+ in the cytoplasmic. D-Glyceraldehyde 3-phosphate + Orthophosphate + NAD+ <=> 3-Phospho-D-glyceroyl phosphate + NADH + H+ (EC 1.2.1.59, 1.2.1.12), encoded by N186_RS05135 or N186_RS04335.
- NAD+ + 3-Phospho-D-glycerate ⇌ 3-Phosphonooxypyruvate + NADH + H+ in the cytoplasmic. 3-Phospho-D-glycerate + NAD+ <=> 3-Phosphonooxypyruvate + NADH + H+ (EC 1.1.1.95), no gene assigned.
- O-Phospho-L-serine + 2-Oxoglutarate ⇌ 3-Phosphonooxypyruvate + L-Glutamate in the cytoplasmic. O-Phospho-L-serine + 2-Oxoglutarate <=> 3-Phosphonooxypyruvate + L-Glutamate (EC 2.6.1.52), no gene assigned.
- ATP + H2O + L-Glutamate + tRNA(Glu) → Diphosphate + L-Glutamyl-tRNA(Glu) + AMP in the cytoplasmic. ATP + H2O + L-Glutamate + tRNA(Glu) => Diphosphate + AMP + L-Glutamyl-tRNA(Glu) (EC 6.1.1.17, 6.1.1.24), encoded by N186_RS05385.
- L-Aspartate + 2-Oxoglutarate ⇌ Oxaloacetate + L-Glutamate in the cytoplasmic. L-Aspartate + 2-Oxoglutarate <=> Oxaloacetate + L-Glutamate (EC 2.6.1.1), encoded by N186_RS06165 or N186_RS01290 or N186_RS00965 or N186_RS08755.
- NADP+ + 2 L-Glutamate ⇌ L-Glutamine + NADPH + 2-Oxoglutarate + H+ in the cytoplasmic. 2 L-Glutamate + NADP+ <=> L-Glutamine + 2-Oxoglutarate + NADPH + H+ (EC 1.4.1.13), encoded by N186_RS00020.
- Isocitrate + NAD+ ⇌ CO2 + NADH + 2-Oxoglutarate + H+ in the cytoplasmic. Isocitrate + NAD+ <=> 2-Oxoglutarate + CO2 + NADH + H+ (EC 1.1.1.286, 1.1.1.41), no gene assigned.
- CoA + 2 Oxidized ferredoxin + 2-Oxoglutarate → Succinyl-CoA + CO2 + 2 Reduced ferredoxin + 2 H+ in the cytoplasmic. CoA + 2-Oxoglutarate + 2 Oxidized ferredoxin => CO2 + 2 H+ + Succinyl-CoA + 2 Reduced ferredoxin (EC 1.2.7.11, 1.2.7.3), encoded by N186_RS00010 or N186_RS05810 or N186_RS00005.
- CoA + NAD+ + 2-Oxoglutarate ⇌ Succinyl-CoA + CO2 + NADH + H+ in the cytoplasmic. 2-Oxoglutarate + CoA + NAD+ <=> Succinyl-CoA + CO2 + NADH + H+ (EC 1.2.4.2, 2.3.1.61, 1.8.1.4), encoded by N186_RS00710.
- L-Homoserine + Succinyl-CoA → CoA + O-Succinyl-L-homoserine in the cytoplasmic. Succinyl-CoA + L-Homoserine => CoA + O-Succinyl-L-homoserine (EC 2.3.1.46), no gene assigned.
- Succinyl-CoA + ADP + Orthophosphate ⇌ Succinate + CoA + ATP in the cytoplasmic. Orthophosphate + ADP + Succinyl-CoA <=> ATP + CoA + Succinate (EC 6.2.1.5), encoded by N186_RS03435 or N186_RS03440 or N186_RS05050.
- 2 Reduced ferredoxin + CO2 + Acetyl-CoA + 2 H+ ⇌ CoA + 2 Oxidized ferredoxin + Pyruvate in the cytoplasmic. 2 Reduced ferredoxin + Acetyl-CoA + CO2 + 2 H+ <=> 2 Oxidized ferredoxin + Pyruvate + CoA (EC 1.2.7.11, 1.2.7.1), encoded by N186_RS04010 or N186_RS00010 or N186_RS03125 or N186_RS03115 or N186_RS04000 or N186_RS04015 or N186_RS03130 or N186_RS00005 or N186_RS05810.
- CoA + NAD+ + Pyruvate ⇌ CO2 + NADH + Acetyl-CoA + H+ in the cytoplasmic. Pyruvate + CoA + NAD+ <=> Acetyl-CoA + CO2 + NADH + H+ (EC 1.2.4.1, 2.3.1.12, 1.8.1.4), encoded by N186_RS00710.
- ADP + Orthophosphate + Oxaloacetate + Acetyl-CoA ⇌ CoA + Citrate + ATP in the cytoplasmic. Orthophosphate + ADP + Acetyl-CoA + Oxaloacetate <=> ATP + CoA + Citrate (EC 2.3.3.8), no gene assigned.
- Citrate ⇌ cis-Aconitate + H2O in the cytoplasmic. Citrate <=> cis-Aconitate + H2O (EC 4.2.1.3), no gene assigned.
- cis-Aconitate + H2O ⇌ Isocitrate in the cytoplasmic. H2O + cis-Aconitate <=> Isocitrate (EC 4.2.1.3), no gene assigned.
- Acetoacetyl-CoA + H2O + Acetyl-CoA → (S)-3-Hydroxy-3-methylglutaryl-CoA + CoA in the cytoplasmic. H2O + Acetyl-CoA + Acetoacetyl-CoA => (S)-3-Hydroxy-3-methylglutaryl-CoA + CoA (EC 2.3.3.10), no gene assigned.
- L-Serine + Acetyl-CoA ⇌ O-Acetyl-L-serine + CoA in the cytoplasmic. L-Serine + Acetyl-CoA <=> O-Acetyl-L-serine + CoA (EC 2.3.1.30), no gene assigned.
- O-Acetyl-L-serine + Hydrogen sulfide → L-Cysteine + Acetate in the cytoplasmic. O-Acetyl-L-serine + Hydrogen sulfide => L-Cysteine + Acetate (EC 2.5.1.65, 2.5.1.47), encoded by N186_RS08295 or N186_RS00680.
- L-Serine + Hydrogen sulfide ⇌ L-Cysteine + H2O in the cytoplasmic. L-Serine + Hydrogen sulfide <=> L-Cysteine + H2O (EC 2.1.1.327), no gene assigned.
- 2 Acetyl-CoA ⇌ Acetoacetyl-CoA + CoA in the cytoplasmic. 2 Acetyl-CoA <=> CoA + Acetoacetyl-CoA (EC 2.3.1.9, 2.3.1.16), encoded by N186_RS09355 or N186_RS05180.
- ATP + H2O + Pyruvate → Phosphoenolpyruvate + AMP + Orthophosphate in the cytoplasmic. ATP + Pyruvate + H2O => AMP + Phosphoenolpyruvate + Orthophosphate (EC 2.7.9.2), encoded by N186_RS04160.
- 2-Phospho-D-glycerate ⇌ Phosphoenolpyruvate + H2O in the cytoplasmic. 2-Phospho-D-glycerate <=> Phosphoenolpyruvate + H2O (EC 4.2.1.11), encoded by N186_RS00675 or N186_RS01435.
- GTP + Oxaloacetate ⇌ Phosphoenolpyruvate + CO2 + GDP in the cytoplasmic. GTP + Oxaloacetate <=> GDP + Phosphoenolpyruvate + CO2 (EC 4.1.1.32), encoded by N186_RS08610.
- ATP + Pyruvate ⇌ ADP + Phosphoenolpyruvate in the cytoplasmic. ATP + Pyruvate <=> ADP + Phosphoenolpyruvate (EC 2.7.1.40), encoded by N186_RS02570.
- ITP + Oxaloacetate → Phosphoenolpyruvate + CO2 + IDP in the cytoplasmic. ITP + Oxaloacetate => IDP + Phosphoenolpyruvate + CO2 (EC 4.1.1.32), encoded by N186_RS08610.
- (S)-Malate + NAD+ ⇌ Oxaloacetate + NADH + H+ in the cytoplasmic. (S)-Malate + NAD+ <=> Oxaloacetate + NADH + H+ (EC 1.1.1.37, 1.1.1.299), no gene assigned.
- ATP + D-Glycerate ⇌ ADP + 3-Phospho-D-glycerate in the cytoplasmic. ATP + D-Glycerate <=> ADP + 3-Phospho-D-glycerate (EC 2.7.1.31), encoded by N186_RS01840.
- 2-Phospho-D-glycerate ⇌ 3-Phospho-D-glycerate in the cytoplasmic. 2-Phospho-D-glycerate <=> 3-Phospho-D-glycerate (EC 5.4.2.12, 5.4.2.11), encoded by N186_RS05075.
- 2-Phosphoglycolate + H2O → Glycolate + Orthophosphate in the cytoplasmic. 2-Phosphoglycolate + H2O => Glycolate + Orthophosphate (EC 3.1.3.18), encoded by N186_RS06710 or N186_RS07375 or N186_RS06505.
- H2O + Starch → Dextrin + Maltose in the cytoplasmic. Starch + H2O => Maltose + Dextrin (EC 3.2.1.133, 3.2.1.2, 3.2.1.1), encoded by N186_RS01555 or N186_RS08045 or N186_RS05435.
- Indoleglycerol phosphate ⇌ D-Glyceraldehyde 3-phosphate + Indole in the cytoplasmic. Indoleglycerol phosphate <=> Indole + D-Glyceraldehyde 3-phosphate (EC 4.1.2.8, 4.2.1.20), encoded by N186_RS07300.
- L-Serine + Indoleglycerol phosphate ⇌ D-Glyceraldehyde 3-phosphate + L-Tryptophan + H2O in the cytoplasmic. L-Serine + Indoleglycerol phosphate <=> L-Tryptophan + D-Glyceraldehyde 3-phosphate + H2O (EC 4.2.1.20), encoded by N186_RS07300.
- beta-D-Fructose 1,6-bisphosphate ⇌ D-Glyceraldehyde 3-phosphate + Glycerone phosphate in the cytoplasmic. beta-D-Fructose 1,6-bisphosphate <=> Glycerone phosphate + D-Glyceraldehyde 3-phosphate (EC 4.1.2.13), encoded by N186_RS01785.
- Glycerone phosphate ⇌ D-Glyceraldehyde 3-phosphate in the cytoplasmic. Glycerone phosphate <=> D-Glyceraldehyde 3-phosphate (EC 5.3.1.1), no gene assigned.
- L-Serine + Indole → L-Tryptophan + H2O in the cytoplasmic. L-Serine + Indole => L-Tryptophan + H2O (EC 4.2.1.122, 4.2.1.20), encoded by N186_RS07300.
- AMP + ATP → 2 ADP in the cytoplasmic. ATP + AMP => 2 ADP (EC 2.7.4.3), encoded by N186_RS03390 or N186_RS00880 or N186_RS01715.
- D-Glucose 1-phosphate + UTP ⇌ Diphosphate + UDP-glucose in the cytoplasmic. UTP + D-Glucose 1-phosphate <=> Diphosphate + UDP-glucose (EC 2.7.7.64, 2.7.7.9), encoded by N186_RS01440 or N186_RS00735.
- ATP + D-Glycerate ⇌ ADP + 2-Phospho-D-glycerate in the cytoplasmic. D-Glycerate + ATP <=> 2-Phospho-D-glycerate + ADP (EC 2.7.1.165), encoded by N186_RS05355.
- D-Glucose 1-phosphate ⇌ D-Glucose 6-phosphate in the cytoplasmic. D-Glucose 1-phosphate <=> D-Glucose 6-phosphate (EC 5.4.2.2, 5.4.2.5), no gene assigned.
- D-Glucose 6-phosphate ⇌ D-Fructose 6-phosphate in the cytoplasmic. D-Glucose 6-phosphate <=> D-Fructose 6-phosphate (EC 5.3.1.9), encoded by N186_RS04475.
- D-Fructose + ATP ⇌ ADP + D-Fructose 6-phosphate in the cytoplasmic. ATP + D-Fructose <=> ADP + D-Fructose 6-phosphate (EC 2.7.1.1, 2.7.1.4), encoded by N186_RS07290.
- D-Glucose 6-phosphate → 1D-myo-Inositol 3-phosphate in the cytoplasmic. D-Glucose 6-phosphate => 1D-myo-Inositol 3-phosphate (EC 5.5.1.4), encoded by N186_RS00310.
- 1D-myo-Inositol 3-phosphate + H2O → myo-Inositol + Orthophosphate in the cytoplasmic. 1D-myo-Inositol 3-phosphate + H2O => myo-Inositol + Orthophosphate (EC 3.1.3.25), no gene assigned.
- myo-Inositol + NAD+ ⇌ 2,4,6/3,5-Pentahydroxycyclohexanone + NADH + H+ in the cytoplasmic. myo-Inositol + NAD+ <=> 2,4,6/3,5-Pentahydroxycyclohexanone + NADH + H+ (EC 1.13.99.1), no gene assigned.
- D-Glucose + ATP ⇌ ADP + D-Glucose 6-phosphate in the cytoplasmic. ATP + D-Glucose <=> ADP + D-Glucose 6-phosphate (EC 2.7.1.2, 2.7.1.1), encoded by N186_RS05865.
- H2O + Sucrose ⇌ D-Fructose + D-Glucose in the cytoplasmic. H2O + Sucrose <=> D-Glucose + D-Fructose (EC 3.2.1.26, 3.2.1.20, 3.2.1.10, 3.2.1.48), encoded by N186_RS08540.
- Fumarate + H2O ⇌ (S)-Malate in the cytoplasmic. H2O + Fumarate <=> (S)-Malate (EC 4.2.1.2), no gene assigned.
- O-Phospho-L-serine + H2O → L-Serine + Orthophosphate in the cytoplasmic. O-Phospho-L-serine + H2O => L-Serine + Orthophosphate (EC 3.1.3.3), no gene assigned.
- L-Serine → Ammonia + Pyruvate in the cytoplasmic. L-Serine => Pyruvate + Ammonia (EC 1.3.3.8), no gene assigned.
- ATP + Riboflavin ⇌ ADP + FMN in the cytoplasmic. ATP + Riboflavin <=> ADP + FMN (EC 2.7.1.26), no gene assigned.
- ATP + FMN → Diphosphate + FAD in the cytoplasmic. ATP + FMN => Diphosphate + FAD (EC 3.5.1.23), encoded by N186_RS06475.
- (R)-Mevalonate + ATP ⇌ (R)-5-Phosphomevalonate + ADP in the cytoplasmic. ATP + (R)-Mevalonate <=> ADP + (R)-5-Phosphomevalonate (EC 2.7.1.36), encoded by N186_RS05615 or N186_RS05330.
- (R)-5-Phosphomevalonate + ATP → Isopentenyl phosphate + ADP + CO2 + Orthophosphate in the cytoplasmic. (R)-5-Phosphomevalonate + ATP => Isopentenyl phosphate + ADP + Orthophosphate + CO2 (EC 4.1.1.99), no gene assigned.
- Isopentenyl phosphate + ATP ⇌ ADP + Isopentenyl diphosphate in the cytoplasmic. ATP + Isopentenyl phosphate <=> ADP + Isopentenyl diphosphate (EC 2.7.4.26), encoded by N186_RS04230.
- Geranyl diphosphate + Isopentenyl diphosphate → Diphosphate + trans,trans-Farnesyl diphosphate in the cytoplasmic. Geranyl diphosphate + Isopentenyl diphosphate => Diphosphate + trans,trans-Farnesyl diphosphate (EC 2.5.1.10), encoded by N186_RS01460.
- Isopentenyl diphosphate + trans,trans-Farnesyl diphosphate → Diphosphate + Geranylgeranyl diphosphate in the cytoplasmic. trans,trans-Farnesyl diphosphate + Isopentenyl diphosphate => Diphosphate + Geranylgeranyl diphosphate (EC 2.5.1.29), encoded by N186_RS01460.
- 5 Isopentenyl diphosphate + trans,trans-Farnesyl diphosphate → 5 Diphosphate + all-trans-Octaprenyl diphosphate in the cytoplasmic. trans,trans-Farnesyl diphosphate + 5 Isopentenyl diphosphate => all-trans-Octaprenyl diphosphate + 5 Diphosphate (EC 2.5.1.90), encoded by N186_RS01460.
- Isopentenyl diphosphate ⇌ Dimethylallyl diphosphate in the cytoplasmic. Isopentenyl diphosphate <=> Dimethylallyl diphosphate (EC 5.3.3.2), encoded by N186_RS02195.
- Dimethylallyl diphosphate + Isopentenyl diphosphate → Geranyl diphosphate + Diphosphate in the cytoplasmic. Dimethylallyl diphosphate + Isopentenyl diphosphate => Diphosphate + Geranyl diphosphate (EC 2.5.1.1), encoded by N186_RS01460.
- IMP + NAD+ + H2O ⇌ NADH + Xanthosine 5'-phosphate + H+ in the cytoplasmic. IMP + NAD+ + H2O <=> Xanthosine 5'-phosphate + NADH + H+ (EC 1.1.1.205), encoded by N186_RS05005.
- H2O + Xanthosine 5'-phosphate → Xanthosine + Orthophosphate in the cytoplasmic. Xanthosine 5'-phosphate + H2O => Xanthosine + Orthophosphate (EC 3.1.3.5), encoded by N186_RS01590.
- Xanthosine + Orthophosphate → Xanthine + alpha-D-Ribose 1-phosphate in the cytoplasmic. Xanthine + alpha-D-Ribose 1-phosphate => Xanthosine + Orthophosphate (EC 2.4.2.1), encoded by N186_RS01195 or N186_RS01505 or N186_RS01205 or N186_RS07405.
- L-Asparagine + H2O → L-Aspartate + Ammonia in the cytoplasmic. L-Asparagine + H2O => L-Aspartate + Ammonia (EC 3.5.5.4, 3.5.1.1, 3.5.1.38), encoded by N186_RS05575.
- L-Aspartate + ATP ⇌ ADP + 4-Phospho-L-aspartate in the cytoplasmic. ATP + L-Aspartate <=> ADP + 4-Phospho-L-aspartate (EC 2.7.2.4), no gene assigned.
- NADPH + H+ + 4-Phospho-L-aspartate ⇌ NADP+ + L-Aspartate 4-semialdehyde + Orthophosphate in the cytoplasmic. NADPH + H+ + 4-Phospho-L-aspartate <=> Orthophosphate + NADP+ + L-Aspartate 4-semialdehyde (EC 1.2.1.11), no gene assigned.
- NADPH + L-Aspartate 4-semialdehyde + H+ ⇌ L-Homoserine + NADP+ in the cytoplasmic. NADPH + H+ + L-Aspartate 4-semialdehyde <=> NADP+ + L-Homoserine (EC 1.1.1.3), no gene assigned.
- L-Homoserine + ATP → ADP + O-Phospho-L-homoserine in the cytoplasmic. ATP + L-Homoserine => ADP + O-Phospho-L-homoserine (EC 2.7.1.39), no gene assigned.
- H2O + O-Phospho-L-homoserine → L-Threonine + Orthophosphate in the cytoplasmic. O-Phospho-L-homoserine + H2O => L-Threonine + Orthophosphate (EC 4.2.3.1), encoded by N186_RS09180.
- L-Threonine → 2-Oxobutanoate + Ammonia in the cytoplasmic. L-Threonine => 2-Oxobutanoate + Ammonia (EC 4.3.1.19), encoded by N186_RS04260.
- L-Aspartate + Ammonia + ATP → Diphosphate + L-Asparagine + AMP in the cytoplasmic. ATP + L-Aspartate + Ammonia => AMP + Diphosphate + L-Asparagine (EC 6.3.1.1, 6.3.5.4), encoded by N186_RS00760.

Genes: N186_RS04475, N186_RS00675, N186_RS01435, N186_RS06005, N186_RS00710, N186_RS04160, N186_RS01460, N186_RS04885, N186_RS05575, N186_RS05220, N186_RS03700, N186_RS00795, N186_RS07290, N186_RS02195, N186_RS00010, N186_RS05810, N186_RS00005, N186_RS06475, N186_RS05865, N186_RS05475, N186_RS09295, N186_RS08295, N186_RS00680, N186_RS05135, N186_RS04335, N186_RS09180, N186_RS06175, N186_RS09205, N186_RS07095, N186_RS01555, N186_RS08045, N186_RS05435, N186_RS02555, N186_RS07300, N186_RS01195, N186_RS01505, N186_RS01205, N186_RS07405, N186_RS03390, N186_RS00880, N186_RS01715, N186_RS04230, N186_RS08610, N186_RS01840, N186_RS05385, N186_RS06710, N186_RS07375, N186_RS06505, N186_RS01440, N186_RS00735, N186_RS03435, N186_RS03440, N186_RS05050, N186_RS05355, N186_RS01785, N186_RS06165, N186_RS01290, N186_RS00965, N186_RS08755, N186_RS07980, N186_RS00760, N186_RS05075, N186_RS08540, N186_RS00020, N186_RS02570, N186_RS09355, N186_RS05180, N186_RS02505, N186_RS02855, N186_RS04260, N186_RS01805, N186_RS01590, N186_RS00310, N186_RS05615, N186_RS05330, N186_RS05005, N186_RS04010, N186_RS03125, N186_RS03115, N186_RS04000, N186_RS04015, N186_RS03130